One subsystem of 480.217 (emmamglass/ProbioticsAndWomensHealth), a genome-scale metabolic model of Moraxella catarrhalis: 10 reactions and 4 genes.
The model file names no subsystems; reactions are grouped by the subsystem or pathway that their identifiers have in BiGG, VMH, KEGG or MetaCyc, so a group may be only a fragment of its pathway.
Gene identifiers with a prefix, such as hsn:DV733_07905, appear to be sequence matches in KEGG and can belong to other species.

1. rxn03706, EC 1.13.11.2
   4-Chlorocatechol + O2 → 5-Chloro-2-hydroxymuconic semialdehyde + H+  (cytosol)
   Genes: hsn:DV733_07905

2. 1,3,4,6-Tetrachloro-1,4-cyclohexadiene chlorohydrolase, EC 3.8.1.5
   1,3,4,6-Tetrachloro-1,4-cyclohexadiene + H2O ⇌ H+ + Cl- + 2,4,5-Trichloro-2,5-cyclohexadiene-1-ol  (cytosol)
   Genes: dia:Dtpsy_1592

3. LINB2-RXN, EC 3.8.1.5
   2,4,5-Trichloro-2,5-cyclohexadiene-1-ol + H2O ⇌ 2,5-Dichloro-2,5-cyclohexadiene-1,4-diol + H+ + Cl-  (cytosol)
   Genes: dia:Dtpsy_1592

4. beta-hexachlorocyclohexane halidohydrolase, EC 3.8.1.5
   beta-BHC + H2O ⇌ beta-2,3,4,5,6-Pentachlorocyclohexanol + H+ + Cl-  (cytosol)
   Genes: dia:Dtpsy_1592

5. beta-2,3,4,5,6-Pentachlorocyclohexanol halidohydrolase, EC 3.8.1.5
   H2O + beta-2,3,4,5,6-Pentachlorocyclohexanol ⇌ beta-2,3,5,6-Tetrachloro-1,4-cyclohexanediol + H+ + Cl-  (cytosol)
   Genes: dia:Dtpsy_1592

6. 4-carboxymethylenebut-2-en-4-olide lactonohydrolase, EC 3.1.1.45
   trans-4-Carboxymethylenebut-2-en-4-olide + H2O ⇌ Maleylacetate + H+  (cytosol)
   Genes: xba:C7S18_18470 or cap:CLDAP_13410

7. 4-Carboxymethylenebut-2-en-4-olide lactonohydrolase, EC 3.1.1.45
   4-Carboxymethylenebut-2-en-4-olide + H2O ⇌ H+ + Maleylacetate  (cytosol)
   Genes: xba:C7S18_18470 or cap:CLDAP_13410

8. 4-carboxymethylenebut-2-en-4-olide lactonohydrolase, EC 3.1.1.45
   2,5-Dichloro-carboxymethylenebut-2-en-4-olide + H2O → 2,5-Dichloro-4-oxohex-2-enedioate + H+  (cytosol)
   Genes: xba:C7S18_18470 or cap:CLDAP_13410

9. 2,3,5-trichlorodienelactone lactonohydrolase, EC 3.1.1.45
   2,3,5-Trichlorodienelactone + H2O → 2,3,5-Trichloromaleylacetate + H+  (cytosol)
   Genes: xba:C7S18_18470 or cap:CLDAP_13410

10. Protoanemonin lactonohydrolase, EC 3.1.1.45
   Protoanemonin + H2O ⇌ cis-Acetylacrylate + H+  (cytosol)
   Genes: xba:C7S18_18470 or cap:CLDAP_13410

Genes: hsn:DV733_07905, dia:Dtpsy_1592, xba:C7S18_18470, cap:CLDAP_13410

Subsystem: Chlorocyclohexane and chlorobenzene degradation